Deoxyribose and Deoxynucleoside Catabolism in Staphylococcus aureus subsp. aureus JH1
Subsystem of Staphylococcus aureus subsp. aureus JH1 SEED model (ModelSEED/ProjectNotebooks), a genome-scale metabolic model of Staphylococcus aureus subsp. aureus JH1. It holds 6 reactions and 6 genes.

1. Deoxyguanosine:orthophosphate ribosyltransferase (rxn01446), EC 2.4.2.1
   Phosphate + H+ + Deoxyguanosine <-> Guanine + deoxyribose-1-phosphate  (cytosol)
   Genes: (peg.277) or (peg.814)

2. Deoxyadenosine:orthophosphate ribosyltransferase (rxn01859), EC 2.4.2.1
   Phosphate + H+ + Deoxyadenosine <-> Adenine + deoxyribose-1-phosphate  (cytosol)
   Genes: (peg.277) or (peg.814)

3. 2-Deoxy-D-ribose 1-phosphate 1,5-phosphomutase (rxn01986), EC 5.4.2.7
   deoxyribose-1-phosphate <-> deoxyribose-5-phosphate  (cytosol)
   Genes: peg.816

4. 2-Deoxy-D-ribose-5-phosphate acetaldehyde-lyase (rxn00784), EC 4.1.2.4
   deoxyribose-5-phosphate <-> Acetaldehyde + Glyceraldehyde3-phosphate  (cytosol)
   Genes: (peg.276) or (peg.817)

5. Deoxyribokinase (rxn01987), EC 2.7.1.15
   ADP + deoxyribose-5-phosphate <-> ATP + Thyminose  (cytosol)
   Genes: peg.1956

6. D-Ribose 1,5-phosphomutase (rxn00778), EC 5.4.2.2
   Ribose 1-phosphate <-> ribose-5-phosphate  (cytosol)
   Genes: peg.816